One subsystem of bin52.mdl (vicru93/Community-scale-metabolic-modelling-in-AD), a genome-scale metabolic model of an organism or community that the file does not name: 3 reactions and 4 genes.
The model file names no subsystems; reactions are grouped by the subsystem or pathway that their identifiers have in BiGG, VMH, KEGG or MetaCyc, so a group may be only a fragment of its pathway.

reaction | equation | compartment | EC | gene rule | PMID
Maltodextrin phosphorylase (maltohexaose) | Phosphate + Maltohexaose ⇌ Glucose-1-phosphate + Maltopentaose | cytosol | - | bin52.fa_assembly.RAST.CDS.348_mRNA and bin52.fa_assembly.RAST.CDS.348 | -
Maltodextrin phosphorylase (maltopentaose) | Phosphate + Maltopentaose ⇌ Glucose-1-phosphate + Maltotetraose | cytosol | - | bin52.fa_assembly.RAST.CDS.348_mRNA and bin52.fa_assembly.RAST.CDS.348 | -
Amylomaltase (maltohexaose) | Maltose + Maltohexaose ⇌ D-Glucose + Maltoheptaose | cytosol | 2.4.1.25 | bin52.fa_assembly.RAST.CDS.350 and bin52.fa_assembly.RAST.CDS.350_mRNA | -

Genes: bin52.fa_assembly.RAST.CDS.348_mRNA, bin52.fa_assembly.RAST.CDS.348, bin52.fa_assembly.RAST.CDS.350, bin52.fa_assembly.RAST.CDS.350_mRNA

Subsystem: Alternate Carbon Metabolism